# Cardiolipin Biosynthesis CL(14:1(9Z)/20:4(8Z,11Z,14Z,17Z)/22:0/22:0) (SMP0097657, PW098680)

Organism: Drosophila melanogaster
Category: Metabolite Pathway / Metabolic

## Reactions
1. NADH + Dihydroxyacetone phosphate + Hydrogen Ion => NAD + Glycerol 3-phosphate; catalysed by Glycerol-3-phosphate dehydrogenase [NAD(+)], cytoplasmic (Gpdh)
2. Myristoleoyl-CoA + Glycerol 3-phosphate => Coenzyme A + LPA(14:1(9Z)/0:0); catalysed by BcDNA.GH07066 (mino)
3. LPA(14:1(9Z)/0:0) + Eicosatetraenoyl-CoA => Coenzyme A + PA(14:1(9Z)/20:4(8Z,11Z,14Z,17Z)); catalysed by 1-acyl-sn-glycerol-3-phosphate acyltransferase (Agpat1)
4. Transport: PA(14:1(9Z)/20:4(8Z,11Z,14Z,17Z)) [Mitochondrial Outer Membrane] => PA(14:1(9Z)/20:4(8Z,11Z,14Z,17Z)) [Mitochondrial Inner Membrane]
5. Cytidine triphosphate + PA(14:1(9Z)/20:4(8Z,11Z,14Z,17Z)) => CDP-DG(14:1(9Z)/20:4(8Z,11Z,14Z,17Z)) + Pyrophosphate; catalysed by Phosphatidate cytidylyltransferase (CdsA-RA); EC 2.7.7.41
6. CDP-DG(14:1(9Z)/20:4(8Z,11Z,14Z,17Z)) + Glycerol 3-phosphate => Cytidine monophosphate + PGP(14:1(9Z)/20:4(8Z,11Z,14Z,17Z)); catalysed by CDP-diacylglycerol--glycerol-3-phosphate 3-phosphatidyltransferase (PL D); EC 2.7.8.5
7. PGP(14:1(9Z)/20:4(8Z,11Z,14Z,17Z)) + Water => Phosphate + PG(14:1(9Z)/20:4(8Z,11Z,14Z,17Z)); catalysed by Phosphatidylglycerophosphatase and protein-tyrosine phosphatase 1 (PTPMT1)
8. PG(14:1(9Z)/20:4(8Z,11Z,14Z,17Z)) + CDP-DG(22:0/22:0) => Cytidine monophosphate + CL(14:1(9Z)/20:4(8Z,11Z,14Z,17Z)/22:0/22:0); catalysed by Probable cardiolipin synthase (CMP-forming) (CLS)

## Linked pathways
Glycolysis via Dihydroxyacetone phosphate

## Proteins
Phosphatidate cytidylyltransferase (CdsA-RA, B6IDT4); BcDNA.GH07066 (mino, Q9Y137); 1-acyl-sn-glycerol-3-phosphate acyltransferase (Agpat1, Q9VYJ4); Glycerol-3-phosphate dehydrogenase [NAD(+)], cytoplasmic (Gpdh, Q9VML0); CDP-diacylglycerol--glycerol-3-phosphate 3-phosphatidyltransferase (PL D, Q9VE36); Phosphatidylglycerophosphatase and protein-tyrosine phosphatase 1 (PTPMT1, Q9VCI6); Probable cardiolipin synthase (CMP-forming) (CLS, Q9VBN4)

## Metabolites
CDP-DG(14:1(9Z)/20:4(8Z,11Z,14Z,17Z)); CDP-DG(22:0/22:0); CL(14:1(9Z)/20:4(8Z,11Z,14Z,17Z)/22:0/22:0); Coenzyme A; Cytidine monophosphate; Cytidine triphosphate; Dihydroxyacetone phosphate; Eicosatetraenoyl-CoA; Glycerol 3-phosphate; Hydrogen Ion; LPA(14:1(9Z)/0:0); Myristoleoyl-CoA; NAD; NADH; PA(14:1(9Z)/20:4(8Z,11Z,14Z,17Z)); PG(14:1(9Z)/20:4(8Z,11Z,14Z,17Z)); PGP(14:1(9Z)/20:4(8Z,11Z,14Z,17Z)); Phosphate; Pyrophosphate; Water

## Summary
Cardiolipin (CL) is an important component of the inner mitochondrial membrane where it constitutes about 20% of the total lipid composition. It is essential for the optimal function of numerous enzymes that are involved in mitochondrial energy metabolism (Wikipedia). Cardiolipin biosynthesis occurs mainly in the mitochondria, but there also exists an alternative synthesis route for CDP-diacylglycerol that takes place in the endoplasmic reticulum. This second route may supplement this pathway. All membrane-localized enzymes are coloured dark green in the image. First, dihydroxyacetone phosphate (or glycerone phosphate) from glycolysis is used by the cytosolic enzyme glycerol-3-phosphate dehydrogenase [NAD(+)] to synthesize sn-glycerol 3-phosphate. Second, the mitochondrial outer membrane enzyme glycerol-3-phosphate acyltransferase esterifies an acyl-group to the sn-1 position of sn-glycerol 3-phosphate to form 1-acyl-sn-glycerol 3-phosphate (lysophosphatidic acid or LPA). Third, the enzyme 1-acyl-sn-glycerol-3-phosphate acyltransferase converts LPA into phosphatidic acid (PA or 1,2-diacyl-sn-glycerol 3-phosphate) by esterifying an acyl-group to the sn-2 position of the glycerol backbone. PA is then transferred to the inner mitochondrial membrane to continue cardiolipin synthesis. Fourth, magnesium-dependent phosphatidate cytidylyltransferase catalyzes the conversion of PA into CDP-diacylglycerol. Fifth, CDP-diacylglycerol--glycerol-3-phosphate 3-phosphatidyltransferase synthesizes phosphatidylglycerophosphate (PGP). Sixth, phosphatidylglycerophosphatase and protein-tyrosine phosphatase dephosphorylates PGP to form phosphatidylglycerol (PG). Last, cardiolipin synthase catalyzes the synthesis of cardiolipin by transferring a phosphatidyl group from a second CDP-diacylglycerol to PG. It requires a divalent metal cation cofactor.

## References
PMID 21676256, PMID 22409430, PMID 21985965, PMID 10731132, PMID 12537568, PMID 12537572